# 2-Oxocarboxylic acid metabolism - Methanoregula boonei
KEGG pathway mbn01210
Organism: Methanoregula boonei (Prokaryotes > Archaea > Methanobacteriota > Methanoregula)
Projected from a reference pathway through KEGG orthologs, so not all of it need apply to this organism.
Class: Pathway map

2-Oxocarboxylic acids, also called 2-oxo acids and alpha-keto acids, are the most elementary set of metabolites that includes pyruvate (2-oxopropanoate), 2-oxobutanoate, oxaloacetate (2-oxosuccinate) and 2-oxoglutarate. This diagram illustrates the architecture of chain extension and modification reaction modules for 2-oxocarboxylic acids. The chain extension module RM001 is a tricarboxylic pathway where acetyl-CoA derived carbon is used to extend the chain length by one. The chain modification modules RM002 (including RM032) and RM033, together with a reductive amination step (RC00006 or RC00036), generate basic and branched-chain amino acids, respectively. The modification module RM030 is used in the biosynthesis of glucosinolates, a class of plant secondary metabolites, for conversion to oxime followed by addition of thio-glucose moiety. Furthermore, the chain extension from 2-oxoadipate to 2-oxosuberate is followed by coenzyme B biosynthesis in methonogenic archaea.

2-Oxocarboxylic acid chain extension, 2-oxoglutarate => 2-oxoadipate => 2-oxopimelate => 2-oxosuberate (module M00608, complete in this genome)
(1) 2-Oxoglutarate + Acetyl-CoA => (R)-2-Hydroxybutane-1,2,4-tricarboxylate. Acetyl-CoA + H2O + 2-Oxoglutarate <=> (R)-2-Hydroxybutane-1,2,4-tricarboxylate + CoA (R00271, EC 2.3.3.14). Catalysed by methanogen homocitrate synthase: Mboo_0598.
(2) (R)-2-Hydroxybutane-1,2,4-tricarboxylate => (Z)-But-1-ene-1,2,4-tricarboxylate. (R)-2-Hydroxybutane-1,2,4-tricarboxylate <=> (Z)-But-1-ene-1,2,4-tricarboxylate + H2O (R03444, EC 4.2.1.114). Catalysed by methanogen homoaconitase large subunit: Mboo_0599; methanogen homoaconitase small subunit: Mboo_0600.
(3) (Z)-But-1-ene-1,2,4-tricarboxylate => Homoisocitrate. Homoisocitrate <=> (Z)-But-1-ene-1,2,4-tricarboxylate + H2O (R04371, EC 4.2.1.114). Catalysed by methanogen homoaconitase large subunit: Mboo_0599; methanogen homoaconitase small subunit: Mboo_0600.
  Alternative to steps 2-3: (R)-2-Hydroxybutane-1,2,4-tricarboxylate <=> Homoisocitrate (R09720, EC 4.2.1.114). Catalysed by methanogen homoaconitase large subunit: Mboo_0599; methanogen homoaconitase small subunit: Mboo_0600.
(4) Homoisocitrate => 2-Oxoadipate. Homoisocitrate + NAD+ <=> 2-Oxoadipate + CO2 + NADH + H+ (R01934, EC 1.1.1.87). Catalysed by methanogen homoisocitrate dehydrogenase: Mboo_0602.
(5) 2-Oxoadipate + Acetyl-CoA => (R)-(Homo)2-citrate. 2-Oxoadipate + Acetyl-CoA + H2O <=> (R)-(Homo)2-citrate + CoA (R08331, EC 2.3.3.-). Catalysed by methanogen homocitrate synthase: Mboo_0598.
(6) (R)-(Homo)2-citrate => cis-(Homo)2-aconitate. (R)-(Homo)2-citrate <=> cis-(Homo)2-aconitate + H2O (R10392, EC 4.2.1.114). Catalysed by methanogen homoaconitase large subunit: Mboo_0599; methanogen homoaconitase small subunit: Mboo_0600.
(7) cis-(Homo)2-aconitate => (-)-threo-Iso(homo)2-citrate. cis-(Homo)2-aconitate + H2O <=> (-)-threo-Iso(homo)2-citrate (R10393, EC 4.2.1.114). Catalysed by methanogen homoaconitase large subunit: Mboo_0599; methanogen homoaconitase small subunit: Mboo_0600.
  Alternative to steps 6-7: (R)-(Homo)2-citrate <=> (-)-threo-Iso(homo)2-citrate (R10391, EC 4.2.1.114). Catalysed by methanogen homoaconitase large subunit: Mboo_0599; methanogen homoaconitase small subunit: Mboo_0600.
(8) (-)-threo-Iso(homo)2-citrate => 2-Oxopimelate. (-)-threo-Iso(homo)2-citrate + NAD+ <=> 2-Oxopimelate + CO2 + NADH + H+ (R08214, EC 1.1.1.-). Catalysed by methanogen homoisocitrate dehydrogenase: Mboo_0602.
(9) 2-Oxopimelate + Acetyl-CoA => (R)-(Homo)3-citrate. 2-Oxopimelate + Acetyl-CoA + H2O <=> (R)-(Homo)3-citrate + CoA (R08332, EC 2.3.3.-). Catalysed by methanogen homocitrate synthase: Mboo_0598.
(10) (R)-(Homo)3-citrate => cis-(Homo)3-aconitate. (R)-(Homo)3-citrate <=> cis-(Homo)3-aconitate + H2O (R10395, EC 4.2.1.114). Catalysed by methanogen homoaconitase large subunit: Mboo_0599; methanogen homoaconitase small subunit: Mboo_0600.
(11) cis-(Homo)3-aconitate => (-)-threo-Iso(homo)3-citrate. cis-(Homo)3-aconitate + H2O <=> (-)-threo-Iso(homo)3-citrate (R10396, EC 4.2.1.114). Catalysed by methanogen homoaconitase large subunit: Mboo_0599; methanogen homoaconitase small subunit: Mboo_0600.
  Alternative to steps 10-11: (R)-(Homo)3-citrate <=> (-)-threo-Iso(homo)3-citrate (R10394, EC 4.2.1.114). Catalysed by methanogen homoaconitase large subunit: Mboo_0599; methanogen homoaconitase small subunit: Mboo_0600.
(12) (-)-threo-Iso(homo)3-citrate => 2-Oxosuberate. (-)-threo-Iso(homo)3-citrate + NAD+ <=> 2-Oxosuberate + CO2 + NADH + H+ (R08215, EC 1.1.1.-). Catalysed by methanogen homoisocitrate dehydrogenase: Mboo_0602.

Valine/isoleucine biosynthesis, pyruvate => valine / 2-oxobutanoate => isoleucine (module M00019, complete in this genome)
(1) Pyruvate => (S)-2-Acetolactate. (S)-2-Acetolactate + CO2 <=> 2 Pyruvate (R00226, EC 2.2.1.6). Catalysed by acetolactate synthase I/II/III large subunit: Mboo_1443; acetolactate synthase I/III small subunit: Mboo_1444.
(2) (S)-2-Acetolactate <=> 3-Hydroxy-3-methyl-2-oxobutanoic acid (R05071, EC 1.1.1.86). Catalysed by ketol-acid reductoisomerase: Mboo_0481.
(3) 3-Hydroxy-3-methyl-2-oxobutanoic acid => (R)-2,3-Dihydroxy-3-methylbutanoate. (R)-2,3-Dihydroxy-3-methylbutanoate + NADP+ <=> 3-Hydroxy-3-methyl-2-oxobutanoic acid + NADPH + H+ (R04440, EC 1.1.1.86). Catalysed by ketol-acid reductoisomerase: Mboo_0481.
  Alternative to steps 2-3: (S)-2-Acetolactate => (R)-2,3-Dihydroxy-3-methylbutanoate. (R)-2,3-Dihydroxy-3-methylbutanoate + NADP+ <=> (S)-2-Acetolactate + NADPH + H+ (R04439, EC 1.1.1.86). Catalysed by ketol-acid reductoisomerase: Mboo_0481.
(4) (R)-2,3-Dihydroxy-3-methylbutanoate => 3-Methyl-2-oxobutanoic acid. (R)-2,3-Dihydroxy-3-methylbutanoate <=> 3-Methyl-2-oxobutanoic acid + H2O (R04441, EC 4.2.1.9). Catalysed by dihydroxy-acid dehydratase: Mboo_1203.
(5) 3-Methyl-2-oxobutanoic acid <=> L-Valine. L-Valine + 2-Oxoglutarate <=> 3-Methyl-2-oxobutanoic acid + L-Glutamate (R01214, EC 2.6.1.42). Catalysed by branched-chain amino acid aminotransferase: Mboo_1421.
(6) New starting compound: 2-Oxobutanoate => (S)-2-Aceto-2-hydroxybutanoate. Pyruvate + 2-Oxobutanoate <=> (S)-2-Aceto-2-hydroxybutanoate + CO2 (R08648, EC 2.2.1.6). Catalysed by acetolactate synthase I/II/III large subunit: Mboo_1443; acetolactate synthase I/III small subunit: Mboo_1444.
(7) (S)-2-Aceto-2-hydroxybutanoate <=> (R)-3-Hydroxy-3-methyl-2-oxopentanoate (R05069, EC 1.1.1.86). Catalysed by ketol-acid reductoisomerase: Mboo_0481.
(8) (R)-3-Hydroxy-3-methyl-2-oxopentanoate => (R)-2,3-Dihydroxy-3-methylpentanoate. (R)-2,3-Dihydroxy-3-methylpentanoate + NADP+ <=> (R)-3-Hydroxy-3-methyl-2-oxopentanoate + NADPH + H+ (R05068, EC 1.1.1.86). Catalysed by ketol-acid reductoisomerase: Mboo_0481.
(9) (R)-2,3-Dihydroxy-3-methylpentanoate => (S)-3-Methyl-2-oxopentanoic acid. (R)-2,3-Dihydroxy-3-methylpentanoate <=> (S)-3-Methyl-2-oxopentanoic acid + H2O (R05070, EC 4.2.1.9). Catalysed by dihydroxy-acid dehydratase: Mboo_1203.
(10) (S)-3-Methyl-2-oxopentanoic acid <=> L-Isoleucine. L-Isoleucine + 2-Oxoglutarate <=> (S)-3-Methyl-2-oxopentanoic acid + L-Glutamate (R02199, EC 2.6.1.42). Catalysed by branched-chain amino acid aminotransferase: Mboo_1421.

Ornithine biosynthesis, glutamate => ornithine (module M00028, complete in this genome)
(1) L-Glutamate => N-Acetyl-L-glutamate. Acetyl-CoA + L-Glutamate <=> CoA + N-Acetyl-L-glutamate (R00259, EC 2.3.1.1). Catalysed by glutamate N-acetyltransferase / amino-acid N-acetyltransferase: Mboo_0070.
(2) N-Acetyl-L-glutamate => N-Acetyl-L-glutamate 5-phosphate. ATP + N-Acetyl-L-glutamate <=> ADP + N-Acetyl-L-glutamate 5-phosphate (R02649, EC 2.7.2.8). Catalysed by acetylglutamate kinase: Mboo_0071.
(3) N-Acetyl-L-glutamate 5-phosphate => N-Acetyl-L-glutamate 5-semialdehyde. N-Acetyl-L-glutamate 5-semialdehyde + Orthophosphate + NADP+ <=> N-Acetyl-L-glutamate 5-phosphate + NADPH + H+ (R03443, EC 1.2.1.38). Catalysed by N-acetyl-gamma-glutamyl-phosphate reductase: Mboo_0068.
(4) N-Acetyl-L-glutamate 5-semialdehyde => N-Acetylornithine. N-Acetylornithine + 2-Oxoglutarate <=> N-Acetyl-L-glutamate 5-semialdehyde + L-Glutamate (R02283, EC 2.6.1.11). Catalysed by acetylornithine/N-succinyldiaminopimelate aminotransferase: Mboo_2138.
(5) N-Acetylornithine => L-Ornithine. N-Acetylornithine + L-Glutamate <=> L-Ornithine + N-Acetyl-L-glutamate (R02282, EC 2.3.1.35). Catalysed by glutamate N-acetyltransferase / amino-acid N-acetyltransferase: Mboo_0070.

Isoleucine biosynthesis, pyruvate => 2-oxobutanoate (module M00535, complete in this genome)
(1) Pyruvate => (R)-2-Methylmalate. Acetyl-CoA + Pyruvate + H2O <=> (R)-2-Methylmalate + CoA (R07399, EC 2.3.3.21). Catalysed by (R)-citramalate synthase: Mboo_1442.
(2) (R)-2-Methylmalate => 2-Methylmaleate. (R)-2-Methylmalate <=> 2-Methylmaleate + H2O (R03896, EC 4.2.1.35). Catalysed by 3-isopropylmalate/(R)-2-methylmalate dehydratase large subunit: Mboo_2075; 3-isopropylmalate/(R)-2-methylmalate dehydratase small subunit: Mboo_2076.
(3) 2-Methylmaleate => D-erythro-3-Methylmalate. 2-Methylmaleate + H2O <=> D-erythro-3-Methylmalate (R03898, EC 4.2.1.35). Catalysed by 3-isopropylmalate/(R)-2-methylmalate dehydratase large subunit: Mboo_2075; 3-isopropylmalate/(R)-2-methylmalate dehydratase small subunit: Mboo_2076.
(4) D-erythro-3-Methylmalate => 2-Oxobutanoate. 2-Oxobutanoate + CO2 + NADH + H+ <=> D-erythro-3-Methylmalate + NAD+ (R00994, EC 1.1.1.85). Catalysed by 3-isopropylmalate dehydrogenase: Mboo_2077.

Leucine biosynthesis, 2-oxoisovalerate => 2-oxoisocaproate (module M00432, complete in this genome)
(1) 3-Methyl-2-oxobutanoic acid + Acetyl-CoA => alpha-Isopropylmalate. alpha-Isopropylmalate + CoA <=> Acetyl-CoA + 3-Methyl-2-oxobutanoic acid + H2O (R01213, EC 2.3.3.13). Catalysed by 2-isopropylmalate synthase: Mboo_1815.
(2) alpha-Isopropylmalate => (2R,3S)-3-Isopropylmalate. alpha-Isopropylmalate <=> 2-Isopropylmaleate + H2O (R03968, EC 4.2.1.33). Catalysed by 3-isopropylmalate/(R)-2-methylmalate dehydratase large subunit: Mboo_2075; 3-isopropylmalate/(R)-2-methylmalate dehydratase small subunit: Mboo_2076. Then: (2R,3S)-3-Isopropylmalate <=> 2-Isopropylmaleate + H2O (R04001, EC 4.2.1.33). Catalysed by 3-isopropylmalate/(R)-2-methylmalate dehydratase large subunit: Mboo_2075; 3-isopropylmalate/(R)-2-methylmalate dehydratase small subunit: Mboo_2076.
(3) (2R,3S)-3-Isopropylmalate => 4-Methyl-2-oxopentanoate. (2R,3S)-3-Isopropylmalate + NAD+ <=> (2S)-2-Isopropyl-3-oxosuccinate + NADH + H+ (R04426, EC 1.1.1.85). Catalysed by 3-isopropylmalate dehydrogenase: Mboo_2077. Then: 4-Methyl-2-oxopentanoate + CO2 <=> (2S)-2-Isopropyl-3-oxosuccinate (R01652). Non-enzymatic.

Further reactions
  L-Aspartate => 4-Phospho-L-aspartate. ATP + L-Aspartate <=> ADP + 4-Phospho-L-aspartate (R00480, EC 2.7.2.4). Catalysed by aspartate kinase: Mboo_0087.
  4-Phospho-L-aspartate => L-Aspartate 4-semialdehyde. L-Aspartate 4-semialdehyde + Orthophosphate + NADP+ <=> 4-Phospho-L-aspartate + NADPH + H+ (R02291, EC 1.2.1.11). Catalysed by aspartate-semialdehyde dehydrogenase: Mboo_1399.
  Links 2-Oxoglutarate + L-Phenylalanine and L-Glutamate + Phenylpyruvate. L-Phenylalanine + 2-Oxoglutarate <=> Phenylpyruvate + L-Glutamate (R00694, EC 2.6.1.1). Catalysed by aspartate aminotransferase: Mboo_0056, Mboo_1200.
  Links 2-Oxoglutarate + L-Tyrosine and L-Glutamate + 3-(4-Hydroxyphenyl)pyruvate. L-Tyrosine + 2-Oxoglutarate <=> 3-(4-Hydroxyphenyl)pyruvate + L-Glutamate (R00734, EC 2.6.1.1). Catalysed by aspartate aminotransferase: Mboo_0056, Mboo_1200.
  2-Oxoglutarate => Succinyl-CoA. 2 Reduced ferredoxin + Succinyl-CoA + CO2 + 2 H+ <=> 2 Oxidized ferredoxin + 2-Oxoglutarate + CoA (R01197, EC 1.2.7.11, 1.2.7.3). Catalysed by 2-oxoglutarate/2-oxoacid ferredoxin oxidoreductase subunit alpha: Mboo_0730, Mboo_2091; 2-oxoglutarate/2-oxoacid ferredoxin oxidoreductase subunit beta: Mboo_0729, Mboo_2090; 2-oxoglutarate ferredoxin oxidoreductase subunit delta: Mboo_0731; 2-oxoglutarate ferredoxin oxidoreductase subunit gamma: Mboo_0728.
  2-Oxoglutarate => Succinyl-CoA. 2-Oxoglutarate + CoA + NAD+ <=> Succinyl-CoA + CO2 + NADH + H+ (R08549, EC 1.2.1.105). Catalysed by dihydrolipoyl dehydrogenase: Mboo_2329.
  Homoisocitrate => Oxaloglutarate. Homoisocitrate + NAD+ <=> Oxaloglutarate + NADH + H+ (R04862, EC 1.1.1.87). Catalysed by methanogen homoisocitrate dehydrogenase: Mboo_0602.
  Oxaloglutarate => 2-Oxoadipate. Oxaloglutarate <=> 2-Oxoadipate + CO2 (R01936, EC 1.1.1.87). Catalysed by methanogen homoisocitrate dehydrogenase: Mboo_0602.
  2-Oxoadipate => Glutaryl-CoA. 2-Oxoadipate + CoA + NAD+ <=> Glutaryl-CoA + CO2 + NADH + H+ (R01933, EC 1.2.1.-). Catalysed by dihydrolipoyl dehydrogenase: Mboo_2329.
  2-Oxoadipate <=> L-2-Aminoadipate. L-2-Aminoadipate + 2-Oxoglutarate <=> 2-Oxoadipate + L-Glutamate (R01939, EC 2.6.1.39). Catalysed by 2-aminoadipate transaminase: Mboo_0464.
  Pyruvate => Acetyl-CoA. Pyruvate + CoA + NAD+ <=> Acetyl-CoA + CO2 + NADH + H+ (R00209, EC 1.2.1.104). Catalysed by dihydrolipoyl dehydrogenase: Mboo_2329.
  Pyruvate => Acetyl-CoA. 2 Reduced ferredoxin + Acetyl-CoA + CO2 + 2 H+ <=> 2 Oxidized ferredoxin + Pyruvate + CoA (R01196, EC 1.2.7.1, 1.2.7.11). Catalysed by pyruvate ferredoxin oxidoreductase alpha subunit: Mboo_0171, Mboo_0204, Mboo_0673; pyruvate ferredoxin oxidoreductase beta subunit: Mboo_0170, Mboo_0205, Mboo_0672; pyruvate ferredoxin oxidoreductase delta subunit: Mboo_0173, Mboo_0202, Mboo_0674; pyruvate ferredoxin oxidoreductase gamma subunit: Mboo_0172, Mboo_0203, Mboo_0675; 2-oxoglutarate/2-oxoacid ferredoxin oxidoreductase subunit alpha: Mboo_0730, Mboo_2091; 2-oxoglutarate/2-oxoacid ferredoxin oxidoreductase subunit beta: Mboo_0729, Mboo_2090.
  (S)-2-Acetolactate => (R)-Acetoin. (S)-2-Acetolactate <=> (R)-Acetoin + CO2 (R02948, EC 4.1.1.5). Catalysed by acetolactate decarboxylase: Mboo_0212.
  3-Methyl-2-oxobutanoic acid => 2-Methylpropanoyl-CoA. 3-Methyl-2-oxobutanoic acid + CoA + NAD+ <=> 2-Methylpropanoyl-CoA + CO2 + NADH + H+ (R01210, EC 1.2.1.25). Catalysed by dihydrolipoyl dehydrogenase: Mboo_2329.
  2-Oxobutanoate => Propanoyl-CoA. 2 Oxidized ferredoxin + 2-Oxobutanoate + CoA <=> 2 Reduced ferredoxin + Propanoyl-CoA + CO2 + 2 H+ (R01199, EC 1.2.7.1). Catalysed by pyruvate ferredoxin oxidoreductase alpha subunit: Mboo_0171, Mboo_0204, Mboo_0673; pyruvate ferredoxin oxidoreductase beta subunit: Mboo_0170, Mboo_0205, Mboo_0672; pyruvate ferredoxin oxidoreductase delta subunit: Mboo_0173, Mboo_0202, Mboo_0674; pyruvate ferredoxin oxidoreductase gamma subunit: Mboo_0172, Mboo_0203, Mboo_0675.
  2-Oxobutanoate <=> (S)-2-Aminobutanoate. (S)-2-Aminobutanoate + 2-Oxoglutarate <=> 2-Oxobutanoate + L-Glutamate (R10991, EC 2.6.1.42). Catalysed by branched-chain amino acid aminotransferase: Mboo_1421.
  (S)-3-Methyl-2-oxopentanoic acid => (S)-2-Methylbutanoyl-CoA. (S)-3-Methyl-2-oxopentanoic acid + CoA + NAD+ <=> (S)-2-Methylbutanoyl-CoA + CO2 + NADH + H+ (R03171, EC 1.2.1.25). Catalysed by dihydrolipoyl dehydrogenase: Mboo_2329.
  Oxaloacetate <=> L-Aspartate. L-Aspartate + 2-Oxoglutarate <=> Oxaloacetate + L-Glutamate (R00355, EC 2.6.1.1). Catalysed by aspartate aminotransferase: Mboo_0056, Mboo_1200.
  alpha-Isopropylmalate => (2R,3S)-3-Isopropylmalate. (2R,3S)-3-Isopropylmalate <=> alpha-Isopropylmalate (R10170, EC 4.2.1.33). Catalysed by 3-isopropylmalate/(R)-2-methylmalate dehydratase large subunit: Mboo_2075; 3-isopropylmalate/(R)-2-methylmalate dehydratase small subunit: Mboo_2076.
  (2R,3S)-3-Isopropylmalate => 4-Methyl-2-oxopentanoate. (2R,3S)-3-Isopropylmalate + NAD+ <=> 4-Methyl-2-oxopentanoate + CO2 + NADH + H+ (R10052, EC 1.1.1.85). Catalysed by 3-isopropylmalate dehydrogenase: Mboo_2077.
  4-Methyl-2-oxopentanoate <=> L-Leucine. L-Leucine + 2-Oxoglutarate <=> 4-Methyl-2-oxopentanoate + L-Glutamate (R01090, EC 2.6.1.42). Catalysed by branched-chain amino acid aminotransferase: Mboo_1421.
  4-Methyl-2-oxopentanoate => 3-Methylbutanoyl-CoA. 4-Methyl-2-oxopentanoate + CoA + NAD+ <=> 3-Methylbutanoyl-CoA + CO2 + NADH + H+ (R01651, EC 1.2.1.25). Catalysed by dihydrolipoyl dehydrogenase: Mboo_2329.
  L-Alanine <=> Pyruvate. L-Alanine + Glyoxylate <=> Pyruvate + Glycine (R00369, EC 2.6.1.-). Catalysed by 2-aminoadipate transaminase: Mboo_0464.
  2-(2'-Methylthio)ethylmalic acid <=> 3-(2'-Methylthio)ethylmalic acid (R08620, EC 4.2.1.170). Catalysed by 3-isopropylmalate/(R)-2-methylmalate dehydratase large subunit: Mboo_2075.
  Links 2-Oxo-5-methylthiopentanoic acid and Homomethionine. 2-Oxo-5-methylthiopentanoic acid + L-Amino acid <=> Homomethionine + 2-Oxo acid (R08622, EC 2.6.1.-). Catalysed by branched-chain amino acid aminotransferase: Mboo_1421.
  2-(3'-Methylthio)propylmalic acid <=> 3-(3'-Methylthio)propylmalic acid (R08624, EC 4.2.1.170). Catalysed by 3-isopropylmalate/(R)-2-methylmalate dehydratase large subunit: Mboo_2075.
  Links 2-Oxo-6-methylthiohexanoic acid and Dihomomethionine. 2-Oxo-6-methylthiohexanoic acid + L-Amino acid <=> Dihomomethionine + 2-Oxo acid (R08626, EC 2.6.1.-). Catalysed by branched-chain amino acid aminotransferase: Mboo_1421.
  2-(4'-Methylthio)butylmalic acid <=> 3-(4'-Methylthio)butylmalic acid (R08628, EC 4.2.1.170). Catalysed by 3-isopropylmalate/(R)-2-methylmalate dehydratase large subunit: Mboo_2075.
  2-(5'-Methylthio)pentylmalic acid <=> 3-(5'-Methylthio)pentylmalic acid (R08634, EC 4.2.1.170). Catalysed by 3-isopropylmalate/(R)-2-methylmalate dehydratase large subunit: Mboo_2075.
  2-(6'-Methylthio)hexylmalic acid <=> 3-(6'-Methylthio)hexylmalic acid (R08641, EC 4.2.1.170). Catalysed by 3-isopropylmalate/(R)-2-methylmalate dehydratase large subunit: Mboo_2075.
  2-(7'-Methylthio)heptylmalic acid <=> 3-(7'-Methylthio)heptylmalic acid (R08645, EC 4.2.1.170). Catalysed by 3-isopropylmalate/(R)-2-methylmalate dehydratase large subunit: Mboo_2075.

Modules complete in this genome
  Valine/isoleucine biosynthesis, pyruvate => valine / 2-oxobutanoate => isoleucine (M00019)
  Ornithine biosynthesis, glutamate => ornithine (M00028)
  Isoleucine biosynthesis, pyruvate => 2-oxobutanoate (M00535)
  2-Oxocarboxylic acid chain extension, 2-oxoglutarate => 2-oxoadipate => 2-oxopimelate => 2-oxosuberate (M00608)
  Leucine biosynthesis, 2-oxoisovalerate => 2-oxoisocaproate (M00432)
  Pyruvate oxidation, pyruvate => acetyl-CoA (M00307)
